One subsystem of AGORA2 Lachnoclostridium nov ERR2221158, a genome-scale metabolic model of Lachnoclostridium nov ERR2221158, version 2.01: 12 reactions and 21 genes.
Reactions are grouped by the subsystem they have in other AGORA2 strains.

1. Carbamoyl-Phosphate Synthase (Glutamine-Hydrolysing), EC 6.3.5.5
   2 ATP + L-glutamine + H2O + Bicarbonate -> 2 ADP + Carbamoyl phosphate + L-glutamate + 2 H+ + phosphate  (cytoplasm)
   Genes: ERR2221158.contigs.RAST.CDS.5161 and (ERR2221158.contigs.RAST.CDS.1142 or ERR2221158.contigs.RAST.CDS.5162)
   Rhea 18636; KEGG R00575; MetaNetX MNXR96485

2. aspartate carbamoyltransferase, EC 2.1.3.2
   L-aspartate + Carbamoyl phosphate -> N-Carbamoyl-L-aspartate + H+ + phosphate  (cytoplasm)
   Genes: ERR2221158.contigs.RAST.CDS.3759 or ERR2221158.contigs.RAST.CDS.3758
   Rhea 20016; KEGG R01397; MetaNetX MNXR96080

3. Dihydroorotase, EC 3.5.2.3
   (S)-dihydroorotate + H2O <-> N-Carbamoyl-L-aspartate + H+  (cytoplasm)
   Genes: ERR2221158.contigs.RAST.CDS.2650
   Rhea 24299; KEGG R01993; MetaNetX MNXR97428

4. CTP Synthase (Glutamine), EC 6.3.4.2
   ATP + L-glutamine + H2O + UTP -> ADP + CTP + L-glutamate + 2 H+ + phosphate  (cytoplasm)
   Genes: ERR2221158.contigs.RAST.CDS.4747
   Rhea 26429; KEGG R00573; MetaNetX MNXR96945

5. dihydoorotic acid dehydrogenase (quinone8), EC 1.3.5.2
   (S)-dihydroorotate + Ubiquinone-8 -> Orotate + Ubiquinol-8  (cytoplasm)
   Genes: ERR2221158.contigs.RAST.CDS.2652 and ERR2221158.contigs.RAST.CDS.2653
   MetaNetX MNXR68704

6. Orotidine-5-phosphate pyrophosphate phosphoribosyltransferase, EC 2.4.2.10
   Orotate + 5-Phospho-alpha-D-ribose 1-diphosphate -> Orotidine 5-phosphate + Diphosphate  (cytoplasm)
   Genes: ERR2221158.contigs.RAST.CDS.2657
   MetaNetX MNXR69599

7. Orotidine-5-Phosphate Decarboxylase, EC 4.1.1.23
   H+ + Orotidine 5-phosphate -> CO2 + UMP  (cytoplasm)
   Genes: ERR2221158.contigs.RAST.CDS.2651
   Rhea 11599; KEGG R00965; MetaNetX MNXR102190

8. dihydroorotic acid (menaquinone-8), EC 1.3.5.2
   (S)-dihydroorotate + Menaquinone 8 -> Menaquinol 8 + Orotate  (cytoplasm)
   Genes: ERR2221158.contigs.RAST.CDS.2652 and ERR2221158.contigs.RAST.CDS.2653
   MetaNetX MNXR26702

9. Uridine Kinase (ATP:Uridine), EC 2.7.1.213, 2.7.1.48
   ATP + Uridine -> ADP + H+ + UMP  (cytoplasm)
   Genes: ERR2221158.contigs.RAST.CDS.3105
   KEGG R00964; MetaNetX MNXR105162

10. uridine kinase (GTP:Uridine), EC 2.7.1.48
   GTP + Uridine -> GDP + H+ + UMP  (cytoplasm)
   Genes: ERR2221158.contigs.RAST.CDS.3105
   KEGG R00968; MetaNetX MNXR105163

11. uridine kinase (ITP:Uridine), EC 2.7.1.48
   ITP(3-) + Uridine -> H+ + IDP(3-) + UMP  (cytoplasm)
   Genes: ERR2221158.contigs.RAST.CDS.3105
   KEGG R00970; MetaNetX MNXR105164

12. yUMP synthetase, EC 4.2.1.70
   alpha-D-Ribose 5-phosphate + uracil <-> H2O + Pseudouridine 5-phosphate  (cytoplasm)
   Genes: ((ERR2221158.contigs.RAST.CDS.967 or ERR2221158.contigs.RAST.CDS.2103 or ERR2221158.contigs.RAST.CDS.1645) and ERR2221158.contigs.RAST.CDS.3894) or (ERR2221158.contigs.RAST.CDS.2964 and ERR2221158.contigs.RAST.CDS.2959 and (ERR2221158.contigs.RAST.CDS.1971 or ERR2221158.contigs.RAST.CDS.1842 or ERR2221158.contigs.RAST.CDS.3008) and unknown genes
   MetaNetX MNXR70083

Subsystem: Pyrimidine synthesis